Purine synthesis in Enterococcus faecium TX0082
Subsystem of AGORA2 Enterococcus faecium TX0082, a genome-scale metabolic model of Enterococcus faecium TX0082, version 2.01. It holds 11 reactions and 13 genes.

1. adenylsuccinate lyase, EC 4.3.2.2
   N6-(1,2-Dicarboxyethyl)-AMP <=> AMP + Fumarate  (cytosol)
   Genes: (purB or HMPREF9522_RS05430) or (purB or HMPREF9522_RS05430)
   Rhea 16856; KEGG R01083; MetaNetX MNXR95493

2. adenylosuccinate lyase, EC 4.3.2.2
   (S)-2-[5-Amino-1-(5-phospho-D-ribosyl)imidazole-4-carboxamido]succinate <=> 5-Amino-1-(5-Phospho-D-ribosyl)imidazole-4-carboxamide + Fumarate  (cytosol)
   Genes: (HMPREF9522_RS05430 or purB) or (HMPREF9522_RS05430 or purB)
   MetaNetX MNXR95494

3. Phosphoribosylaminoimidazolecarboxamide Formyltransferase, EC 2.1.2.3
   10-Formyltetrahydrofolate + 5-Amino-1-(5-Phospho-D-ribosyl)imidazole-4-carboxamide <=> 5-Formamido-1-(5-phospho-D-ribosyl)imidazole-4-carboxamide + 5,6,7,8-Tetrahydrofolate  (cytosol)
   Genes: 749520.3.427_12.peg
   Rhea 22195; KEGG R04560; MetaNetX MNXR95639

4. IMP Cyclohydrolase, EC 2.1.2.3, 3.5.4.10
   H2O + IMP <=> 5-Formamido-1-(5-phospho-D-ribosyl)imidazole-4-carboxamide  (cytosol)
   Genes: 749520.3.427_12.peg
   Rhea 18448; KEGG R01127; MetaNetX MNXR100783

5. Glutamine Phosphoribosyldiphosphate Amidotransferase, EC 2.4.2.14
   L-glutamine + H2O + 5-Phospho-alpha-D-ribose 1-diphosphate => L-glutamate + Diphosphate + 5-Phospho-beta-D-ribosylamine  (cytosol)
   Genes: 749520.3.424.peg
   Rhea 14908; KEGG R01072; MetaNetX MNXR100287

6. phosphoribosylglycinamide synthetase, EC 6.3.4.13
   ATP + Glycine + 5-Phospho-beta-D-ribosylamine => ADP + N1-(5-Phospho-D-ribosyl)glycinamide + H+ + phosphate  (cytosol)
   Genes: 749520.3.428.peg
   MetaNetX MNXR69784

7. phosphoribosylglycinamide formyltransferase, irreversible, EC 2.1.2.2
   10-Formyltetrahydrofolate + N1-(5-Phospho-D-ribosyl)glycinamide => N2-Formyl-N1-(5-phospho-D-ribosyl)glycinamide + H+ + 5,6,7,8-Tetrahydrofolate  (cytosol)
   Genes: 749520.3.426_3.peg
   MetaNetX MNXR2551

8. Phosphoribosylformylglycinamidine Synthase, EC 6.3.5.3
   ATP + N2-Formyl-N1-(5-phospho-D-ribosyl)glycinamide + L-glutamine + H2O => ADP + 2-(Formamido)-N1-(5-phospho-D-ribosyl)acetamidine + L-glutamate + H+ + phosphate  (cytosol)
   Genes: 749520.3.421_7.peg or 749520.3.422_6.peg or 749520.3.423_5.peg
   MetaNetX MNXR103165

9. phosphoribosylaminoimidazole synthase, EC 6.3.3.1
   ATP + 2-(Formamido)-N1-(5-phospho-D-ribosyl)acetamidine => ADP + 5-amino-1-(5-phospho-D-ribosyl)imidazole + 2 H+ + phosphate  (cytosol)
   Genes: 749520.3.425_8.peg
   MetaNetX MNXR103157

10. Phosphoribosylaminoimidazole carboxylase, EC 4.1.1.21
   5-amino-1-(5-phospho-D-ribosyl)imidazole + ATP + Bicarbonate => 5-amino-1-(5-phospho-D-ribosyl)imidazole-4-carboxylate + ADP + H+ + phosphate  (cytosol)
   Genes: 749520.3.416_22.peg or 749520.3.417_9.peg
   MetaNetX MNXR79878

11. phosphoribosylaminoimidazolesuccinocarboxamide synthase, EC 6.3.2.6
   5-amino-1-(5-phospho-D-ribosyl)imidazole-4-carboxylate + L-aspartate + ATP => (S)-2-[5-Amino-1-(5-phospho-D-ribosyl)imidazole-4-carboxamido]succinate + ADP + H+ + phosphate  (cytosol)
   Genes: 749520.3.420_10.peg
   MetaNetX MNXR103158